Cardiolipin Biosynthesis CL(15:0/18:2(9Z,11Z)/i-19:0/25:0) (SMP0662507)

Organism: Rattus norvegicus
Category: Metabolite Pathway / Metabolic
Propagated by homology from SMP0221991

Description
Cardiolipin (CL) is an important component of the inner mitochondrial membrane where it constitutes about 20% of the total lipid composition. It is essential for the optimal function of numerous enzymes that are involved in mitochondrial energy metabolism (Wikipedia). Cardiolipin biosynthesis occurs mainly in the mitochondria, but there also exists an alternative synthesis route for CDP-diacylglycerol that takes place in the endoplasmic reticulum. This second route may supplement this pathway. All membrane-localized enzymes are coloured dark green in the image. First, dihydroxyacetone phosphate (or glycerone phosphate) from glycolysis is used by the cytosolic enzyme glycerol-3-phosphate dehydrogenase [NAD(+)] to synthesize sn-glycerol 3-phosphate. Second, the mitochondrial outer membrane enzyme glycerol-3-phosphate acyltransferase esterifies an acyl-group to the sn-1 position of sn-glycerol 3-phosphate to form 1-acyl-sn-glycerol 3-phosphate (lysophosphatidic acid or LPA). Third, the enzyme 1-acyl-sn-glycerol-3-phosphate acyltransferase converts LPA into phosphatidic acid (PA or 1,2-diacyl-sn-glycerol 3-phosphate) by esterifying an acyl-group to the sn-2 position of the glycerol backbone. PA is then transferred to the inner mitochondrial membrane to continue cardiolipin synthesis. Fourth, magnesium-dependent phosphatidate cytidylyltransferase catalyzes the conversion of PA into CDP-diacylglycerol. Fifth, CDP-diacylglycerol--glycerol-3-phosphate 3-phosphatidyltransferase synthesizes phosphatidylglycerophosphate (PGP). Sixth, phosphatidylglycerophosphatase and protein-tyrosine phosphatase dephosphorylates PGP to form phosphatidylglycerol (PG). Last, cardiolipin synthase catalyzes the synthesis of cardiolipin by transferring a phosphatidyl group from a second CDP-diacylglycerol to PG. It requires a divalent metal cation cofactor.

References
PMID 15057822, PMID 22673903, PMID 15489334, PMID 15632090